Histidine metabolism in an organism or community that the file does not name
Subsystem of Model Exported from COBRA Toolbox (emilpaulitz/PCM), a genome-scale metabolic model of an organism or community that the file does not name. It holds 11 reactions and 5 genes.

1. 1-(5-phospho-D-ribosyl)-ATP:diphosphate phospho-alpha-D-ribosyl-transferase (R01071), EC 2.4.2.17
   Diphosphate, Pyrophosphate + 1-(5-Phospho-D-ribosyl)-ATP + 3.84722 prot_G00371 => Adenosine 5-triphosphate + 6 H+, proton + 5-Phosphoribosyl 1-pyrophosphate  (chloroplast)
   Genes: ATAre_1_1G18630
   Rhea 18473, 18474; KEGG R01071; MetaNetX MNXR153057

2. 1-(5-phospho-D-ribosyl)-ATP:diphosphate phospho-alpha-D-ribosyl-transferase (reversible) (R01071_REV), EC 2.4.2.17
   Adenosine 5-triphosphate + 6 H+, proton + 5-Phosphoribosyl 1-pyrophosphate + 3.84722 prot_G00371 => Diphosphate, Pyrophosphate + 1-(5-Phospho-D-ribosyl)-ATP  (chloroplast)
   Genes: ATAre_1_1G18630
   Rhea 18473, 18474; KEGG R01071; MetaNetX MNXR153057

3. Phosphoribosyl-ATP pyrophosphohydrolase (R04035), EC 3.6.1.31
   H2O, water + 1-(5-Phospho-D-ribosyl)-ATP + 0.448197 prot_standard => Diphosphate, Pyrophosphate + 3 H+, proton + Phosphoribosyl-AMP  (chloroplast)
   Rhea 22828, 22829; KEGG R04035; MetaNetX MNXR146121

4. 5-Amino-2-oxopentanoate:2-oxoglutarate aminotransferase (R03243), EC 2.6.1.9
   alpha-Ketoglutarate, 2-Oxoglutarate + H+, proton + L-Histidinol phosphate + 0.0254721 prot_G00219 => Glutamate + 3-(Imidazol-4-yl)-2-oxopropyl phosphate  (chloroplast)
   Genes: ATAre_1_1G63270
   Rhea 23744, 23745; KEGG R03243; MetaNetX MNXR95852

5. 5-Amino-2-oxopentanoate:2-oxoglutarate aminotransferase (reversible) (R03243_REV), EC 2.6.1.9
   Glutamate + 3-(Imidazol-4-yl)-2-oxopropyl phosphate + 0.00350036 prot_G00219 => alpha-Ketoglutarate, 2-Oxoglutarate + H+, proton + L-Histidinol phosphate  (chloroplast)
   Genes: ATAre_1_1G63270
   Rhea 23744, 23745; KEGG R03243; MetaNetX MNXR95852

6. L-histidinol-phosphate phosphohydrolase (R03013), EC 3.1.3.15
   H2O, water + L-Histidinol phosphate + 0.448197 prot_standard => Orthophosphate + 2 H+, proton + L-histidinol  (chloroplast)
   Rhea 14465, 14466; KEGG R03013; MetaNetX MNXR100642

7. 1-(5-phospho-D-ribosyl)-AMP 1,6-hydrolase (R04037), EC 3.5.4.19
   H2O, water + Phosphoribosyl-AMP + 0.448197 prot_standard => 5-(5-Phospho-D-ribosylaminoformimino)-1-(5-phosphoribosyl)-imidazole-4-carboxamide  (chloroplast)
   Rhea 20049, 20050; KEGG R04037; MetaNetX MNXR146119

8. N-(5'-phospho-D-ribosylformimino)-5-amino-1- (5''-phospho-D-ribosyl)-4-imidazolecarboxamide ketol-isomerase; (R04640), EC 5.3.1.16
   5-(5-Phospho-D-ribosylaminoformimino)-1-(5-phosphoribosyl)-imidazole-4-carboxamide + 0.448197 prot_standard => N-(5'-Phospho-D-1'-ribulosylformimino)-5-amino-1-(5''-phospho-D-ribosyl)-4-imidazolecarboxamide  (chloroplast)
   Rhea 15469, 15470; KEGG R04640; MetaNetX MNXR103169

9. 5-[(5-phospho-1-deoxy-D-ribulos-1-ylamino)methylideneamino]-1-(5-phospho-beta-D-ribosyl)imidazole-4-carboxamide D-erythro-1-(imidazol-4-yl)glycerol 3-phosphate-lyase (L-glutamine-hydrolysing; 5-amino-1-(5-phospho-beta-D-ribosyl)imidazole-4-carboxamide-forming) (R04558), EC 4.3.2.10
   Glutamine + N-(5'-Phospho-D-1'-ribulosylformimino)-5-amino-1-(5''-phospho-D-ribosyl)-4-imidazolecarboxamide + 1.82072 prot_G00984 => Glutamate + 3 H+, proton + D-erythro-1-(Imidazol-4-yl)glycerol 3-phosphate + 5-amino-1-(5-phospho-D-ribosyl)imidazole-4-carboxamide  (chloroplast)
   Genes: ATAre_1_4G33550
   Rhea 24793, 24794; KEGG R04558; MetaNetX MNXR188249

10. D-erythro-1-(Imidazol-4-yl)glycerol 3-phosphate hydro-lyase (R03457_EXP_1), EC 4.2.1.19
   D-erythro-1-(Imidazol-4-yl)glycerol 3-phosphate + 0.00676194 prot_G00715 => H2O, water + 3-(Imidazol-4-yl)-2-oxopropyl phosphate  (chloroplast)
   Genes: ATAre_1_3G31510
   Rhea 11040, 11041; KEGG R03457; MetaNetX MNXR100813

11. D-erythro-1-(Imidazol-4-yl)glycerol 3-phosphate hydro-lyase (R03457_EXP_2), EC 4.2.1.19
   D-erythro-1-(Imidazol-4-yl)glycerol 3-phosphate + 0.00680833 prot_G01111 => H2O, water + 3-(Imidazol-4-yl)-2-oxopropyl phosphate  (chloroplast)
   Genes: ATAre_1_4G21910
   Rhea 11040, 11041; KEGG R03457; MetaNetX MNXR100813

Genes: ATAre_1_1G18630, ATAre_1_1G63270, ATAre_1_3G31510, ATAre_1_4G21910, ATAre_1_4G33550